Transport, extracellular in Alloscardovia omnicolens DSM 21503
Subsystem of AGORA2 Alloscardovia omnicolens DSM 21503, a genome-scale metabolic model of Alloscardovia omnicolens DSM 21503, version 2.01. It holds 90 reactions and 57 genes.

reaction | equation | compartment | EC | gene rule | PMID
ACALDt: Acetaldehyde Reversible Transport | Acetaldehyde [extracellular space] ⇌ Acetaldehyde [cytosol] | several | - | - | -
ACtr: acetate transporter | Acetate [extracellular space] ⇌ Acetate [cytosol] | several | - | - | -
ALAASPabc: L-alanyl-L-aspartate transport via ABC system | L-alanyl-L-aspartate [extracellular space] + ATP [cytosol] + H2O [cytosol] → ADP [cytosol] + L-alanyl-L-aspartate [cytosol] + H+ [cytosol] + phosphate [cytosol] | several | - | G464_RS0102665 or G464_RS0105420 or G464_RS09050 or (G464_RS0100425 or G464_RS0104745) or G464_RS0105430 | -
ALAGLNabc: L-alanyl-L-glutamine transport via ABC system | L-alanyl-L-glutamine [extracellular space] + ATP [cytosol] + H2O [cytosol] → ADP [cytosol] + L-alanyl-L-glutamine [cytosol] + H+ [cytosol] + phosphate [cytosol] | several | - | G464_RS0102665 or G464_RS0105420 or G464_RS09050 or (G464_RS0100425 or G464_RS0104745) or G464_RS0105430 | -
ALAGLUabc: L-alanyl-L-glutamate transport via ABC system | L-alanyl-L-glutamate [extracellular space] + ATP [cytosol] + H2O [cytosol] → ADP [cytosol] + L-alanyl-L-glutamate [cytosol] + H+ [cytosol] + phosphate [cytosol] | several | - | G464_RS0102665 or G464_RS0105420 or G464_RS09050 or (G464_RS0100425 or G464_RS0104745) or G464_RS0105430 | -
ALAGLYabc: L-alanylglycine transport via ABC system | L-alanylglycine [extracellular space] + ATP [cytosol] + H2O [cytosol] → ADP [cytosol] + L-alanylglycine [cytosol] + H+ [cytosol] + phosphate [cytosol] | several | - | G464_RS0102665 or G464_RS0105420 or G464_RS09050 or (G464_RS0104745 or G464_RS0100425) or G464_RS0105430 | -
ALAHISabc: L-alanyl-L-histidine transport via ABC system | L-alanyl-L-histidine [extracellular space] + ATP [cytosol] + H2O [cytosol] → ADP [cytosol] + L-alanyl-L-histidine [cytosol] + H+ [cytosol] + phosphate [cytosol] | several | - | G464_RS0102665 or G464_RS0105420 or G464_RS09050 or (G464_RS0104745 or G464_RS0100425) or G464_RS0105430 | -
ALALEUabc: L-alanyl-L-leucine transport via ABC system | L-alanyl-L-leucine [extracellular space] + ATP [cytosol] + H2O [cytosol] → ADP [cytosol] + L-alanyl-L-leucine [cytosol] + H+ [cytosol] + phosphate [cytosol] | several | - | G464_RS0102665 or G464_RS0105420 or G464_RS09050 or (G464_RS0104745 or G464_RS0100425) or G464_RS0105430 | -
ALATHRabc: L-alanyl-L-threonine transport via ABC system | L-alanyl-L-threonine [extracellular space] + ATP [cytosol] + H2O [cytosol] → ADP [cytosol] + L-alanyl-L-threonine [cytosol] + H+ [cytosol] + phosphate [cytosol] | several | - | G464_RS0102665 or G464_RS0105420 or G464_RS09050 or (G464_RS0100425 or G464_RS0104745) or G464_RS0105430 | -
ALAt2r: L-Alanine Reversible Transport via Proton Symport | L-alanine [extracellular space] + H+ [extracellular space] ⇌ L-alanine [cytosol] + H+ [cytosol] | several | - | - | -
ALLTNt2r: Allatoin transport in via proton symport | Allantoin [extracellular space] + H+ [extracellular space] ⇌ Allantoin [cytosol] + H+ [cytosol] | several | - | G464_RS0105875 | -
ARBabc: L-arabinose transport via ABC system | L-arabinose [extracellular space] + ATP [cytosol] + H2O [cytosol] → ADP [cytosol] + L-arabinose [cytosol] + H+ [cytosol] + phosphate [cytosol] | several | 3.6.3.17 | ((G464_RS0105860 or G464_RS0104215 or G464_RS0103010 or G464_RS0100480) and (G464_RS0100495 or G464_RS0104225) and (G464_RS0103005 or G464_RS0100485 or G464_RS0104220 or G464_RS0106050)) or (G464_RS0104330 or G464_RS0104350 or G464_RS0104360) or mmsA [G464_RS0104325] or mmsB [G464_RS0104320] | -
ASNt2r: L-asparagine reversible transport via proton symport | L-asparagine [extracellular space] + H+ [extracellular space] ⇌ L-asparagine [cytosol] + H+ [cytosol] | several | - | - | -
BTNabc: Biotin transport via ABC system | ATP [cytosol] + Biotin [extracellular space] + H2O [cytosol] → ADP [cytosol] + Biotin [cytosol] + H+ [cytosol] + phosphate [cytosol] | several | - | G464_RS0103560 | -
CAt4i: Calcium transport via proton antiport, irreversible | calcium(2+) [extracellular space] + H+ [cytosol] → calcium(2+) [cytosol] + H+ [extracellular space] | several | - | - | -
CD2abc1: cadmium transport out via ABC system | ATP [cytosol] + Cadmium [cytosol] + H2O [cytosol] → ADP [cytosol] + Cadmium [extracellular space] + H+ [cytosol] + phosphate [cytosol] | several | 3.6.3.3, 3.6.3.46 | G464_RS0105285 or G464_RS0106305 | -
CGLYabc: L-cysteinylglycine transport via ABC system | ATP [cytosol] + L-cysteinylglycine [extracellular space] + H2O [cytosol] → ADP [cytosol] + L-cysteinylglycine [cytosol] + H+ [cytosol] + phosphate [cytosol] | several | - | G464_RS0102665 or G464_RS0105420 or G464_RS09050 or (G464_RS0104745 or G464_RS0100425) or G464_RS0105430 | -
CO2t: CO2 Transporter via Diffusion | CO2 [extracellular space] ⇌ CO2 [cytosol] | several | - | - | -
COBALTt5: cobalt transport in/out via permease (no H+) | Co2+ [cytosol] ⇌ Co2+ [extracellular space] | several | - | G464_RS0106170 | -
CSNt2: cytosine transport in via proton symport | cytosine [extracellular space] + H+ [extracellular space] → cytosine [cytosol] + H+ [cytosol] | several | - | G464_RS0105875 | -
CYTDt2r: Cytidine Transport in via Proton Symport, Reversible | Cytidine [extracellular space] + H+ [extracellular space] ⇌ Cytidine [cytosol] + H+ [cytosol] | several | - | - | -
DAPabc: M-diaminopimelic acid ABC transport | meso-2,6-Diaminoheptanedioate [extracellular space] + ATP [cytosol] + H2O [cytosol] → meso-2,6-Diaminoheptanedioate [cytosol] + ADP [cytosol] + H+ [cytosol] + phosphate [cytosol] | several | - | - | -
DEXTRINabc: Dextrin uptake via ABC transporter | ATP [cytosol] + Dextrin [extracellular space] + H2O [cytosol] → ADP [cytosol] + Dextrin [cytosol] + H+ [cytosol] + phosphate [cytosol] | several | - | - | -
ETOHt2r: ethanol reversible transport via proton symport | Ethanol [extracellular space] + H+ [extracellular space] ⇌ Ethanol [cytosol] + H+ [cytosol] | several | - | - | -
FE2abc: iron (II) transport via ABC system | ATP [cytosol] + Fe2+ [extracellular space] + H2O [cytosol] → ADP [cytosol] + Fe2+ [cytosol] + H+ [cytosol] + phosphate [cytosol] | several | - | - | -
FE3abc: iron (III) transport via ABC system | ATP [cytosol] + Fe3+ [extracellular space] + H2O [cytosol] → ADP [cytosol] + Fe3+ [cytosol] + H+ [cytosol] + phosphate [cytosol] | several | 3.6.3.30 | - | -
FOLt: Folate Transport via Proton Symport | Folate [extracellular space] + H+ [extracellular space] ⇌ Folate [cytosol] + H+ [cytosol] | several | - | - | -
FORt: formate transport via diffusion | Formate [extracellular space] ⇌ Formate [cytosol] | several | - | - | -
GLCabc: D-glucose transport via ABC system | ATP [cytosol] + D-glucose [extracellular space] + H2O [cytosol] → ADP [cytosol] + D-glucose [cytosol] + H+ [cytosol] + phosphate [cytosol] | several | 3.6.3.17 | (G464_RS0103005 or G464_RS0106050 or G464_RS0100485 or G464_RS0104220) and (G464_RS0100495 or G464_RS0104225) and (G464_RS0105860 or G464_RS0104215 or G464_RS0103010 or G464_RS0100480) | -
GLNabc: L-glutamine transport via ABC system | ATP [cytosol] + L-glutamine [extracellular space] + H2O [cytosol] → ADP [cytosol] + L-glutamine [cytosol] + H+ [cytosol] + phosphate [cytosol] | several | 3.6.3.21 | unknown genes and G464_RS0105630 | -
GLYASNabc: Glycyl-L-asparagine transport via ABC system | ATP [cytosol] + Glycyl-L-asparagine [extracellular space] + H2O [cytosol] → ADP [cytosol] + Glycyl-L-asparagine [cytosol] + H+ [cytosol] + phosphate [cytosol] | several | - | G464_RS0102665 or G464_RS0105420 or G464_RS09050 or (G464_RS0104745 or G464_RS0100425) or G464_RS0105430 | -
GLYASPabc: Glycyl-L-aspartate transport via ABC system | ATP [cytosol] + Glycyl-L-aspartate [extracellular space] + H2O [cytosol] → ADP [cytosol] + Glycyl-L-aspartate [cytosol] + H+ [cytosol] + phosphate [cytosol] | several | - | G464_RS0102665 or G464_RS0105420 or G464_RS09050 or (G464_RS0104745 or G464_RS0100425) or G464_RS0105430 | -
GLYCYSabc: Gly-Cys ABC transporter | ATP [cytosol] + Gly-Cys [extracellular space] + H2O [cytosol] → ADP [cytosol] + Gly-Cys [cytosol] + H+ [cytosol] + phosphate [cytosol] | several | - | G464_RS0102665 or G464_RS0105420 or G464_RS09050 or (G464_RS0104745 or G464_RS0100425) or G464_RS0105430 | -
GLYCt: Glycerol Transport via Channel | Glycerol [cytosol] ⇌ Glycerol [extracellular space] | several | - | G464_RS0105515 | -
GLYGLNabc: Glycyl-L-glutamine transport via ABC system | ATP [cytosol] + Glycyl-L-glutamine [extracellular space] + H2O [cytosol] → ADP [cytosol] + Glycyl-L-glutamine [cytosol] + H+ [cytosol] + phosphate [cytosol] | several | - | G464_RS0102665 or G464_RS0105420 or G464_RS09050 or (G464_RS0104745 or G464_RS0100425) or G464_RS0105430 | -
GLYGLUabc: Glycyl-L-glutamate transport via ABC system | ATP [cytosol] + Glycyl-L-glutamate [extracellular space] + H2O [cytosol] → ADP [cytosol] + Glycyl-L-glutamate [cytosol] + H+ [cytosol] + phosphate [cytosol] | several | - | G464_RS0102665 or G464_RS0105420 or G464_RS09050 or (G464_RS0104745 or G464_RS0100425) or G464_RS0105430 | -
GLYLEUPEPT1tc: Transport of Glycylleucine by the Apical Pept1 Amino Acid Transporters | Glycylleucine [extracellular space] + H+ [extracellular space] → Glycylleucine [cytosol] + H+ [cytosol] | several | - | G464_RS0102665 or G464_RS0105420 or G464_RS09050 or (G464_RS0100425 or G464_RS0104745) or G464_RS0105430 | -
GLYMETabc: Glycyl-L-methionine transport via ABC system | ATP [cytosol] + Glycyl-L-methionine [extracellular space] + H2O [cytosol] → ADP [cytosol] + Glycyl-L-methionine [cytosol] + H+ [cytosol] + phosphate [cytosol] | several | - | G464_RS0102665 or G464_RS0105420 or G464_RS09050 or (G464_RS0104745 or G464_RS0100425) or G464_RS0105430 | -
GLYPHEabc: Glycyl-L-phenylalanine transport via ABC system | ATP [cytosol] + Glycylphenylalanine [extracellular space] + H2O [cytosol] → ADP [cytosol] + Glycylphenylalanine [cytosol] + H+ [cytosol] + phosphate [cytosol] | several | - | G464_RS0102665 or G464_RS0105420 or G464_RS09050 or (G464_RS0104745 or G464_RS0100425) or G464_RS0105430 | -
GLYPROabc: Glycyl-L-proline transport via ABC system | ATP [cytosol] + Glycylproline [extracellular space] + H2O [cytosol] → ADP [cytosol] + Glycylproline [cytosol] + H+ [cytosol] + phosphate [cytosol] | several | - | G464_RS0102665 or G464_RS0105420 or G464_RS09050 or (G464_RS0104745 or G464_RS0100425) or G464_RS0105430 | -
GLYTYRabc: Glycyl-L-tyrosine transport via ABC system | ATP [cytosol] + Glycyl-L-tyrosine [extracellular space] + H2O [cytosol] → ADP [cytosol] + Glycyl-L-tyrosine [cytosol] + H+ [cytosol] + phosphate [cytosol] | several | - | G464_RS0102665 or G464_RS0105420 or G464_RS09050 or (G464_RS0100425 or G464_RS0104745) or G464_RS0105430 | -
H2Ot: H2O Transport via Diffusion | H2O [extracellular space] ⇌ H2O [cytosol] | several | - | - | -
HEMEti: Heme transport via ABC system | ATP [cytosol] + H2O [cytosol] + Protoheme [extracellular space] → ADP [cytosol] + H+ [cytosol] + Protoheme [cytosol] + phosphate [cytosol] | several | 3.6.3.41 | - | -
HG2abc: Mercury (Hg+2) ABC transporter | ATP [cytosol] + H2O [cytosol] + Hg2+ [cytosol] → ADP [cytosol] + H+ [cytosol] + Hg2+ [extracellular space] + phosphate [cytosol] | several | - | G464_RS0106305 or G464_RS0105285 | -
HYXNt: Hypoxanthine Transport | Hypoxanthine [extracellular space] ⇌ Hypoxanthine [cytosol] | several | - | G464_RS0105665 | -
ILEt2r: L-isoleucine reversible transport via proton symport | H+ [extracellular space] + L-isoleucine [extracellular space] ⇌ H+ [cytosol] + L-isoleucine [cytosol] | several | - | brnQ [G464_RS0101085] | -
LEUt2r: L-leucine reversible transport via proton symport | H+ [extracellular space] + L-leucine [extracellular space] ⇌ H+ [cytosol] + L-leucine [cytosol] | several | - | brnQ [G464_RS0101085] | -
MALTHXabc: maltohexaose transport via ABC system | ATP [cytosol] + H2O [cytosol] + Maltohexaose [extracellular space] → ADP [cytosol] + H+ [cytosol] + Maltohexaose [cytosol] + phosphate [cytosol] | several | - | G464_RS0104725 or (G464_RS0104720 or G464_RS0106045) or G464_RS0102635 or (G464_RS0104730 or G464_RS0106055) | -
MALTTRabc: Maltotriose transport via ABC system | ATP [cytosol] + H2O [cytosol] + maltotriose [extracellular space] → ADP [cytosol] + H+ [cytosol] + maltotriose [cytosol] + phosphate [cytosol] | several | 3.6.3 | (G464_RS0106055 or G464_RS0104730) and G464_RS0102635 and (G464_RS0104720 or G464_RS0106045) and G464_RS0104725 | -
MALTabc: maltose transport via ABC system | ATP [cytosol] + H2O [cytosol] + Maltose [extracellular space] → ADP [cytosol] + H+ [cytosol] + Maltose [cytosol] + phosphate [cytosol] | several | 3.6.3.19 | G464_RS0102635 or ((G464_RS0103005 or G464_RS0104220 or G464_RS0100485 or G464_RS0106050) and (G464_RS0104225 or G464_RS0100495) and (G464_RS0100480 or G464_RS0103010 or G464_RS0105860 or G464_RS0104215)) or (G464_RS0104725 and (G464_RS0106055 or G464_RS0104730) and (G464_RS0104720 or G464_RS0106045)) | -
MANTRabc: mannotriose transport via ABC transporter | ATP [cytosol] + H2O [cytosol] + mannotriose (beta-1,4) [extracellular space] → ADP [cytosol] + H+ [cytosol] + mannotriose (beta-1,4) [cytosol] + phosphate [cytosol] | several | - | - | -
METALAabc: L-methionyl-L-alanine transport via ABC system | ATP [cytosol] + H2O [cytosol] + L-methionyl-L-alanine [extracellular space] → ADP [cytosol] + H+ [cytosol] + L-methionyl-L-alanine [cytosol] + phosphate [cytosol] | several | - | G464_RS0102665 or G464_RS0105420 or G464_RS09050 or (G464_RS0104745 or G464_RS0100425) or G464_RS0105430 | -
MK7te: Menaquinone secretion (menaquinone 7) | Menaquinone 7 [extracellular space] → Menaquinone 7 [cytosol] | several | - | - | -
MNabc: manganese transport via ABC system | ATP [cytosol] + H2O [cytosol] + Mn2+ [extracellular space] → ADP [cytosol] + H+ [cytosol] + Mn2+ [cytosol] + phosphate [cytosol] | several | 3.6.3.35 | unknown gene and G464_RS0104605 and unknown genes | -
MNt2: manganese transport in via proton symport | H+ [extracellular space] + Mn2+ [extracellular space] → H+ [cytosol] + Mn2+ [cytosol] | several | - | G464_RS0100190 or G464_RS0106225 | -
NACt2r: Nicotinic acid transport by proton symport reversible | H+ [cytosol] + Nicotinate [cytosol] ⇌ H+ [extracellular space] + Nicotinate [extracellular space] | several | - | - | -
NAt3_1: Sodium Proton Antiporter (H:Na Is 1:1) | H+ [extracellular space] + Sodium [cytosol] ⇌ H+ [cytosol] + Sodium [extracellular space] | several | - | nhaA [G464_RS0106120] or G464_RS0101720 or (unknown gene and G464_RS0101720) | -
NH4tb: Transport of Ammonium ion | Ammonium [extracellular space] ⇌ Ammonium [cytosol] | several | 3.2.1.18 | - | -
O2t5i: O2 transport in via diffusion | O2 [extracellular space] → O2 [cytosol] | several | - | - | -
OCDCAt2: Octadecanoate transport via proton symport | H+ [extracellular space] + octadecanoate (n-C18:0) [extracellular space] → H+ [cytosol] + octadecanoate (n-C18:0) [cytosol] | several | - | - | -
PBt: Lead (Pb+2) ABC transporter | ATP [cytosol] + H2O [cytosol] + Lead [cytosol] → ADP [cytosol] + H+ [cytosol] + Lead [extracellular space] + phosphate [cytosol] | several | - | G464_RS0106305 or G464_RS0105285 | -
PHEt2r: L-phenylalanine reversible transport via proton symport | H+ [extracellular space] + L-phenylalanine [extracellular space] ⇌ H+ [cytosol] + L-phenylalanine [cytosol] | several | - | unknown gene and G464_RS09400 | -
PIabc: phosphate transport via ABC system | ATP [cytosol] + H2O [cytosol] + phosphate [extracellular space] → ADP [cytosol] + H+ [cytosol] + 2 phosphate [cytosol] | several | 3.6.3.27 | pstA [G464_RS09090] and pstC [G464_RS09085] and G464_RS09080 and pstB [G464_RS0105660] | -
PNTOabc: Pantothenate transport via ECF transporter | ATP [cytosol] + H2O [cytosol] + (R)-Pantothenate [extracellular space] → ADP [cytosol] + H+ [cytosol] + phosphate [cytosol] + (R)-Pantothenate [cytosol] | several | - | - | -
RAFFabc: raffinose transport via ABC system (import) | ATP [cytosol] + H2O [cytosol] + Raffinose [extracellular space] → ADP [cytosol] + H+ [cytosol] + phosphate [cytosol] + Raffinose [cytosol] | several | - | - | -
RIBFLVt2r: riboflavin transport in via proton symport reversible | H+ [extracellular space] + Riboflavin [extracellular space] ⇌ H+ [cytosol] + Riboflavin [cytosol] | several | - | G464_RS08540 | -
SALCpts: salicin transport via PEP:Pyr PTS | Phosphoenolpyruvate [cytosol] + Salicin [extracellular space] → Pyruvate [cytosol] + Salicin 6-phosphate [cytosol] | several | - | - | -
SHEMEabc: Siroheme transport via ABC system | ATP [cytosol] + H2O [cytosol] + Siroheme [extracellular space] → ADP [cytosol] + H+ [cytosol] + phosphate [cytosol] + Siroheme [cytosol] | several | - | - | -
SO4t2: sulfate transport in via proton symport | H+ [extracellular space] + sulfate [extracellular space] ⇌ H+ [cytosol] + sulfate [cytosol] | several | - | - | -
SPMDabc: spermidine transport via ABC system | ATP [cytosol] + H2O [cytosol] + Spermidine [extracellular space] → ADP [cytosol] + H+ [cytosol] + phosphate [cytosol] + Spermidine [cytosol] | several | 3.6.3.31 | - | -
STYSabc: stachyose transport via ABC system (import) | ATP [cytosol] + H2O [cytosol] + Stachyose [extracellular space] → ADP [cytosol] + H+ [cytosol] + phosphate [cytosol] + Stachyose [cytosol] | several | - | - | -
SUCCt: Succinate transport via diffusion | Succinate [cytosol] ⇌ Succinate [extracellular space] | several | - | - | -
SUCRt2: sucrose transport in via proton symport | H+ [extracellular space] + Sucrose [extracellular space] → H+ [cytosol] + Sucrose [cytosol] | several | - | - | -
THMabc: thiamine transport via ABC system | ATP [cytosol] + H2O [cytosol] + Thiamin [extracellular space] → ADP [cytosol] + H+ [cytosol] + phosphate [cytosol] + Thiamin [cytosol] | several | - | unknown gene and G464_RS0101950 and unknown gene | -
THMt3: Thiamine Transport in via Proton Antiport | H+ [cytosol] + Thiamin [extracellular space] ⇌ H+ [extracellular space] + Thiamin [cytosol] | several | - | G464_RS0105875 | -
TRPt2r: L-tryptophan reversible transport via proton symport | H+ [extracellular space] + L-tryptophan [extracellular space] ⇌ H+ [cytosol] + L-tryptophan [cytosol] | several | - | G464_RS09400 | -
TYRt2r: L-tyrosine reversible transport via proton symport | H+ [extracellular space] + L-tyrosine [extracellular space] ⇌ H+ [cytosol] + L-tyrosine [cytosol] | several | - | G464_RS09400 | -
URAt2: uracil transport in via proton symport | H+ [extracellular space] + uracil [extracellular space] → H+ [cytosol] + uracil [cytosol] | several | - | G464_RS0105875 | -
VALt2r: L-valine reversible transport via proton symport | H+ [extracellular space] + L-valine [extracellular space] ⇌ H+ [cytosol] + L-valine [cytosol] | several | - | brnQ [G464_RS0101085] | -
XANt2r: xanthine transport in via proton symport | H+ [extracellular space] + Xanthine [extracellular space] ⇌ H+ [cytosol] + Xanthine [cytosol] | several | - | G464_RS08265 | -
XYLabc: D-xylose transport via ABC system | ATP [cytosol] + H2O [cytosol] + aldehydo-D-xylose [extracellular space] → ADP [cytosol] + H+ [cytosol] + phosphate [cytosol] + aldehydo-D-xylose [cytosol] | several | - | - | -
XYLt: D-Xylose Reversible Transport | aldehydo-D-xylose [extracellular space] ⇌ aldehydo-D-xylose [cytosol] | several | - | G464_RS0103310 | -
ZNabc: zinc transport via ABC system | ATP [cytosol] + H2O [cytosol] + Zinc [extracellular space] → ADP [cytosol] + H+ [cytosol] + phosphate [cytosol] + Zinc [cytosol] | several | 3.6.3.5 | (G464_RS0103900 or G464_RS0104615) and G464_RS0103890 and (G464_RS0104610 or G464_RS08815) | -
r2137: Major Facilitator(MFS) TCDB:2.A.1.14.6 | Chloride [extracellular space] ⇌ Chloride [cytosol] | several | - | G464_RS0106345 or G464_RS0101325 | -
Cuabc: Copper transport via ABC system | ATP [cytosol] + Cu2+ [extracellular space] + H2O [cytosol] → ADP [cytosol] + Cu2+ [cytosol] + H+ [cytosol] + phosphate [cytosol] | several | 3.6.3.4 | G464_RS0106305 or G464_RS0105285 | -
Cut1: Copper export via ATPase | ATP [cytosol] + Cu2+ [cytosol] + H2O [cytosol] → ADP [cytosol] + Cu2+ [extracellular space] + H+ [cytosol] + phosphate [cytosol] | several | 3.6.3, 3.6.3.4 | G464_RS0105285 or G464_RS0106305 | -
Kt1r: potassium transport via uniport reversible (facilitated diffusion) | potassium [extracellular space] ⇌ potassium [cytosol] | several | - | - | -
Kt3: potassium proton antiporter irreversible | H+ [extracellular space] + potassium [cytosol] → H+ [cytosol] + potassium [extracellular space] | several | - | - | -
MG2abc: magnesium transport via ABC system | ATP [cytosol] + H2O [cytosol] + magnesium [extracellular space] → ADP [cytosol] + H+ [cytosol] + magnesium [cytosol] + phosphate [cytosol] | several | 3.6.3.2 | - | -
MGt5: magnesium transport in/out via permease (no H+) | magnesium [cytosol] ⇌ magnesium [extracellular space] | several | - | G464_RS0106170 | -